Cardiolipin Biosynthesis CL(a-13:0/i-14:0/a-25:0/i-24:0)[rac] (SMP0559689)

Organism: Bos taurus
Category: Metabolite Pathway / Metabolic
Propagated by homology from SMP0389200

Summary
Cardiolipin (CL) is an important component of the inner mitochondrial membrane where it constitutes about 20% of the total lipid composition. It is essential for the optimal function of numerous enzymes that are involved in mitochondrial energy metabolism (Wikipedia). Cardiolipin biosynthesis occurs mainly in the mitochondria, but there also exists an alternative synthesis route for CDP-diacylglycerol that takes place in the endoplasmic reticulum. This second route may supplement this pathway. All membrane-localized enzymes are coloured dark green in the image. First, dihydroxyacetone phosphate (or glycerone phosphate) from glycolysis is used by the cytosolic enzyme glycerol-3-phosphate dehydrogenase [NAD(+)] to synthesize sn-glycerol 3-phosphate. Second, the mitochondrial outer membrane enzyme glycerol-3-phosphate acyltransferase esterifies an acyl-group to the sn-1 position of sn-glycerol 3-phosphate to form 1-acyl-sn-glycerol 3-phosphate (lysophosphatidic acid or LPA). Third, the enzyme 1-acyl-sn-glycerol-3-phosphate acyltransferase converts LPA into phosphatidic acid (PA or 1,2-diacyl-sn-glycerol 3-phosphate) by esterifying an acyl-group to the sn-2 position of the glycerol backbone. PA is then transferred to the inner mitochondrial membrane to continue cardiolipin synthesis. Fourth, magnesium-dependent phosphatidate cytidylyltransferase catalyzes the conversion of PA into CDP-diacylglycerol. Fifth, CDP-diacylglycerol--glycerol-3-phosphate 3-phosphatidyltransferase synthesizes phosphatidylglycerophosphate (PGP). Sixth, phosphatidylglycerophosphatase and protein-tyrosine phosphatase dephosphorylates PGP to form phosphatidylglycerol (PG). Last, cardiolipin synthase catalyzes the synthesis of cardiolipin by transferring a phosphatidyl group from a second CDP-diacylglycerol to PG. It requires a divalent metal cation cofactor.

Proteins
Glycerol-3-phosphate dehydrogenase [NAD(+)], cytoplasmic (GPD1, Q5EA88); Glycerol-3-phosphate dehydrogenase [NAD(+)], cytoplasmic (GPD1, Q2HJE6); Phosphatidate cytidylyltransferase 2 (CDS2, A0JNC1); CDP-diacylglycerol--glycerol-3-phosphate 3-phosphatidyltransferase, mitochondrial (PGS1, Q2KJ28); Glycerol-3-phosphate acyltransferase; 1-Acyl-sn-glycerol-3-phosphate acyltransferase epsilon; Phosphatidylglycerophosphatase and protein-tyrosine phosphatase 1; Cardiolipin synthase

Genes in the diagram
GPAM, AGPAT4, PTPMT1, CRLS1

Metabolites
Anteisotridecanoyl-CoA; CDP-DG(a-13:0/i-14:0); CDP-DG(a-25:0/i-24:0); Coenzyme A; Cytidine monophosphate; Cytidine triphosphate; Dihydroxyacetone phosphate; Glycerol 3-phosphate; Hydrogen Ion; Isotetradecanoyl-CoA; LysoPA(a-13:0/0:0); NAD; NADH; PA(a-13:0/i-14:0); PG(16:0/16:0); PGP(a-13:0/i-14:0); Phosphate; Pyrophosphate; Water

Reactions among these elements
1. Dihydroxyacetone phosphate + NADH => Glycerol 3-phosphate + NAD; catalysed by Glycerol-3-phosphate dehydrogenase [NAD(+)], cytoplasmic (GPD1)
2. Anteisotridecanoyl-CoA + Glycerol 3-phosphate => Coenzyme A + LysoPA(a-13:0/0:0); catalysed by Glycerol-3-phosphate acyltransferase
3. LysoPA(a-13:0/0:0) + Isotetradecanoyl-CoA => PA(a-13:0/i-14:0) + Coenzyme A; catalysed by 1-Acyl-sn-glycerol-3-phosphate acyltransferase epsilon
4. Cytidine triphosphate + PA(a-13:0/i-14:0) => Pyrophosphate + CDP-DG(a-13:0/i-14:0); catalysed by Phosphatidate cytidylyltransferase 2
5. CDP-DG(a-13:0/i-14:0) + Glycerol 3-phosphate => PGP(a-13:0/i-14:0) + Cytidine monophosphate; catalysed by CDP-diacylglycerol--glycerol-3-phosphate 3-phosphatidyltransferase, mitochondrial

References
PMID 16305752, PMID 16276094, PMID 19393038